Generic genome-scale metabolic model of Homo sapiens (saracardoso/Metabolic_Models): Carnitine shuttle (mitochondrial)
Organism: Homo sapiens
112 reactions and 8 genes.

1. HMR_0161, EC 2.3.1.7
   CoA + O-butanoylcarnitine <-> butyryl-CoA + L-carnitine  (mitochondria)
   Genes: CRAT or CPT2
   Evidence: PMID 12133002, 4475632, 5810070

2. HMR_0160
   L-carnitine [cytosol] + O-butanoylcarnitine [mitochondria] <-> L-carnitine [mitochondria] + O-butanoylcarnitine [cytosol]
   Genes: SLC25A20
   Evidence: PMID 14598172, 18406340, 6361812, 8132483, 1735445, 1988962, 2351134, 2355017, 7892212

3. HMR_0162
   L-carnitine [mitochondria] + L-octanoylcarnitine [cytosol] <-> L-carnitine [cytosol] + L-octanoylcarnitine [mitochondria]
   Genes: SLC25A20
   Evidence: PMID 14598172, 18406340, 6361812, 8132483, 1735445, 1988962, 2351134, 2355017, 7892212

4. HMR_2596
   L-carnitine [cytosol] + O-propanoylcarnitine [mitochondria] <-> L-carnitine [mitochondria] + O-propanoylcarnitine [cytosol]
   Genes: SLC25A20 or SLC25A29
   Evidence: PMID 14598172, 18406340, 6361812, 8132483, 1735445, 1988962, 2351134, 2355017, 7892212

5. HMR_0163, EC 2.3.1.137
   CoA + L-octanoylcarnitine <-> L-carnitine + octanoyl-CoA  (mitochondria)
   Genes: CROT
   Evidence: PMID 1735445, 1988962, 2355017, 6361812, 7892212

6. HMR_2592
   L-carnitine [mitochondria] + O-acetylcarnitine [cytosol] -> L-carnitine [cytosol] + O-acetylcarnitine [mitochondria]
   Genes: SLC25A20 or SLC25A29
   Evidence: PMID 14598172, 18406340, 6361812, 8132483, 1735445, 1988962, 2351134, 2355017, 7892212

7. HMR 2603 (HMR_2603)
   dodecanoylcarnitine [mitochondria] + L-carnitine [cytosol] <-> dodecanoylcarnitine [cytosol] + L-carnitine [mitochondria]
   Genes: SLC22A9 or SLC22A1 or SLC25A20 or SLC25A29 or SLC22A4

8. HMR_2593, EC 2.3.1.7
   CoA + O-acetylcarnitine <-> acetyl-CoA + L-carnitine  (mitochondria)
   Genes: CRAT or CPT2
   Evidence: PMID 14598172, 2351134, 6361812, 8132483

9. HMR_2598, EC 2.3.1.7
   CoA + O-propanoylcarnitine <-> L-carnitine + propanoyl-CoA  (mitochondria)
   Genes: CRAT or CPT2
   Evidence: PMID 12133002, 4475632, 5810070

10. HMR_2600
   L-carnitine [mitochondria] + malonyl-carnitin [cytosol] -> L-carnitine [cytosol] + malonyl-carnitin [mitochondria]
   Genes: SLC22A9 or SLC22A1 or SLC25A20 or SLC25A29 or SLC22A4
   Evidence: PMID 14598172, 18406340, 6361812, 8132483, 1735445, 1988962, 2351134, 2355017, 7892212

11. HMR_2606
   L-carnitine [cytosol] + tridecanoylcarnitine [mitochondria] <-> L-carnitine [mitochondria] + tridecanoylcarnitine [cytosol]
   Genes: SLC22A9 or SLC22A1 or SLC25A20 or SLC25A29 or SLC22A4

12. HMR_2601, EC 2.3.1.7
   CoA + malonyl-carnitin <-> L-carnitine + malonyl-CoA  (mitochondria)
   Genes: CRAT or CPT2
   Evidence: PMID 1735445, 1988962, 2355017, 6361812, 7892212

13. Carnitine O-Acetyltransferase (HMR_2604), EC 2.3.1.7
   CoA + dodecanoylcarnitine <-> lauroyl-CoA + L-carnitine  (mitochondria)
   Genes: CRAT or CPT2

14. HMR_2607, EC 2.3.1.7
   CoA + tridecanoylcarnitine <-> L-carnitine + tridecanoyl-CoA  (mitochondria)
   Genes: CRAT or CPT2

15. HMR 2609 (HMR_2609)
   L-carnitine [cytosol] + tetradecanoylcarnitine [mitochondria] <-> L-carnitine [mitochondria] + tetradecanoylcarnitine [cytosol]
   Genes: SLC22A9 or SLC22A1 or SLC25A20 or SLC25A29 or SLC22A4

16. Carnitine O-Acetyltransferase (HMR_2610), EC 2.3.1.7
   CoA + tetradecanoylcarnitine <-> L-carnitine + myristoyl-CoA  (mitochondria)
   Genes: CRAT or CPT2

17. HMR_2612
   L-carnitine [cytosol] + tetradecenoylcarnitine(5) [mitochondria] <-> L-carnitine [mitochondria] + tetradecenoylcarnitine(5) [cytosol]
   Genes: SLC22A9 or SLC22A1 or SLC25A20 or SLC25A29 or SLC22A4

18. Carnitine O-Acetyltransferase (HMR_2613), EC 2.3.1.7
   (9E)-tetradecenoyl-CoA + L-carnitine <-> CoA + tetradecenoylcarnitine(5)  (mitochondria)
   Genes: CRAT or CPT2

19. HMR_2616
   L-carnitine [cytosol] + tetradecenoylcarnitine(7) [mitochondria] <-> L-carnitine [mitochondria] + tetradecenoylcarnitine(7) [cytosol]
   Genes: SLC22A9 or SLC22A1 or SLC25A20 or SLC25A29 or SLC22A4

20. HMR_2618, EC 2.3.1.7
   (7Z)-tetradecenoyl-CoA + L-carnitine <-> CoA + tetradecenoylcarnitine(7)  (mitochondria)
   Genes: CRAT or CPT2

21. HMR 2621 (HMR_2621)
   L-carnitine [cytosol] + tetradecenoylcarnitine(9) [mitochondria] <-> L-carnitine [mitochondria] + tetradecenoylcarnitine(9) [cytosol]
   Genes: SLC22A9 or SLC22A1 or SLC25A20 or SLC25A29 or SLC22A4

22. Carnitine O-Acetyltransferase (HMR_2622), EC 2.3.1.7
   5-tetradecenoyl-CoA + L-carnitine <-> CoA + tetradecenoylcarnitine(9)  (mitochondria)
   Genes: CRAT or CPT2

23. HMR 2624 (HMR_2624)
   L-carnitine [cytosol] + pentadecanoylcarnitine [mitochondria] <-> L-carnitine [mitochondria] + pentadecanoylcarnitine [cytosol]
   Genes: SLC22A9 or SLC22A1 or SLC25A20 or SLC25A29 or SLC22A4

24. HMR_2625, EC 2.3.1.7
   CoA + pentadecanoylcarnitine <-> L-carnitine + pentadecanoyl-CoA  (mitochondria)
   Genes: CRAT or CPT2

25. HMR_2629
   L-carnitine [cytosol] + L-palmitoylcarnitine [mitochondria] <-> L-carnitine [mitochondria] + L-palmitoylcarnitine [cytosol]
   Genes: SLC22A9 or SLC22A1 or SLC25A20 or SLC25A29 or SLC22A4
   Evidence: PMID 14598172, 18406340, 6361812, 8132483, 1735445, 1988962, 2351134, 2355017, 7892212, 9399886

26. HMR_2630, EC 2.3.1.7
   CoA + L-palmitoylcarnitine <-> L-carnitine + palmitoyl-CoA  (mitochondria)
   Genes: CRAT or CPT2
   Evidence: PMID 1735445, 1988962, 2355017, 6361812, 7892212, 7711730

27. HMR 2634 (HMR_2634)
   hexadecenoylcarnitine(9) [mitochondria] + L-carnitine [cytosol] <-> hexadecenoylcarnitine(9) [cytosol] + L-carnitine [mitochondria]
   Genes: SLC22A9 or SLC22A1 or SLC25A20 or SLC25A29 or SLC22A4

28. Carnitine O-Acetyltransferase (HMR_2635), EC 2.3.1.7
   7-hexadecenoyl-CoA + L-carnitine <-> CoA + hexadecenoylcarnitine(9)  (mitochondria)
   Genes: CRAT or CPT2

29. HMR_2638
   L-carnitine [cytosol] + palmitoleoyl-carnitine [mitochondria] <-> L-carnitine [mitochondria] + palmitoleoyl-carnitine [cytosol]
   Genes: SLC22A9 or SLC22A1 or SLC25A20 or SLC25A29 or SLC22A4
   Evidence: PMID 14598172, 18406340, 6361812, 8132483, 1735445, 1988962, 2351134, 2355017, 7892212

30. HMR_2640, EC 2.3.1.7
   CoA + palmitoleoyl-carnitine <-> L-carnitine + palmitoleoyl-CoA  (mitochondria)
   Genes: CRAT or CPT2
   Evidence: PMID 1735445, 1988962, 2355017, 6361812, 7892212

31. HMR 2644 (HMR_2644)
   heptadecanoylcarnitine [mitochondria] + L-carnitine [cytosol] <-> heptadecanoylcarnitine [cytosol] + L-carnitine [mitochondria]
   Genes: SLC22A9 or SLC22A1 or SLC25A20 or SLC25A29 or SLC22A4

32. HMR_2646, EC 2.3.1.7
   CoA + heptadecanoylcarnitine <-> heptadecanoyl-CoA + L-carnitine  (mitochondria)
   Genes: CRAT or CPT2

33. HMR 2649 (HMR_2649)
   heptadecenoylcarnitine(7) [mitochondria] + L-carnitine [cytosol] <-> heptadecenoylcarnitine(7) [cytosol] + L-carnitine [mitochondria]
   Genes: SLC22A9 or SLC22A1 or SLC25A20 or SLC25A29 or SLC22A4

34. Carnitine O-Acetyltransferase (HMR_2650), EC 2.3.1.7
   (10Z)-heptadecenoyl-CoA + L-carnitine <-> CoA + heptadecenoylcarnitine(7)  (mitochondria)
   Genes: CRAT or CPT2

35. HMR 2652 (HMR_2652)
   heptadecenoylcarnitine(8) [mitochondria] + L-carnitine [cytosol] <-> heptadecenoylcarnitine(8) [cytosol] + L-carnitine [mitochondria]
   Genes: SLC22A9 or SLC22A1 or SLC25A20 or SLC25A29 or SLC22A4

36. Carnitine O-Acetyltransferase (HMR_2653), EC 2.3.1.7
   9-heptadecenoyl-CoA + L-carnitine <-> CoA + heptadecenoylcarnitine(8)  (mitochondria)
   Genes: CRAT or CPT2

37. HMR_2655
   L-carnitine [cytosol] + stearoylcarnitine [mitochondria] <-> L-carnitine [mitochondria] + stearoylcarnitine [cytosol]
   Genes: SLC22A9 or SLC22A1 or SLC25A20 or SLC25A29 or SLC22A4

38. HMR_2656, EC 2.3.1.7
   CoA + stearoylcarnitine <-> L-carnitine + stearoyl-CoA  (mitochondria)
   Genes: CRAT or CPT2

39. HMR_2658
   L-carnitine [cytosol] + octadecenoylcarnitine(5) [mitochondria] <-> L-carnitine [mitochondria] + octadecenoylcarnitine(5) [cytosol]
   Genes: SLC22A9 or SLC22A1 or SLC25A20 or SLC25A29 or SLC22A4

40. Carnitine O-Acetyltransferase (HMR_2659), EC 2.3.1.7
   (13Z)-octadecenoyl-CoA + L-carnitine <-> CoA + octadecenoylcarnitine(5)  (mitochondria)
   Genes: CRAT or CPT2

41. HMR 2661 (HMR_2661)
   L-carnitine [cytosol] + octadecenoylcarnitine(7) [mitochondria] <-> L-carnitine [mitochondria] + octadecenoylcarnitine(7) [cytosol]
   Genes: SLC22A9 or SLC22A1 or SLC25A20 or SLC25A29 or SLC22A4

42. HMR_2662, EC 2.3.1.7
   CoA + octadecenoylcarnitine(7) <-> cis-vaccenoyl-CoA + L-carnitine  (mitochondria)
   Genes: CRAT or CPT2

43. HMR_2664
   L-carnitine [cytosol] + L-oleoylcarnitine [mitochondria] <-> L-carnitine [mitochondria] + L-oleoylcarnitine [cytosol]
   Genes: SLC22A9 or SLC22A1 or SLC25A20 or SLC25A29 or SLC22A4
   Evidence: PMID 14598172, 18406340, 6361812, 8132483, 1735445, 1988962, 2351134, 2355017, 7892212

44. HMR_2665, EC 2.3.1.7
   CoA + L-oleoylcarnitine <-> L-carnitine + oleoyl-CoA  (mitochondria)
   Genes: CRAT or CPT2
   Evidence: PMID 1735445, 1988962, 2355017, 6361812, 7892212

45. HMR 2667 (HMR_2667)
   (9E)-octadecenoylcarnitine [cytosol] + L-carnitine [mitochondria] <-> (9E)-octadecenoylcarnitine [mitochondria] + L-carnitine [cytosol]
   Genes: SLC22A9 or SLC22A1 or SLC25A20 or SLC25A29 or SLC22A4

46. Carnitine O-Acetyltransferase (HMR_2668), EC 2.3.1.7
   (9E)-octadecenoyl-CoA + L-carnitine <-> (9E)-octadecenoylcarnitine + CoA  (mitochondria)
   Genes: CRAT or CPT2

47. HMR 2670 (HMR_2670)
   L-carnitine [cytosol] + octadecenoylcarnitine(11) [mitochondria] <-> L-carnitine [mitochondria] + octadecenoylcarnitine(11) [cytosol]
   Genes: SLC22A9 or SLC22A1 or SLC25A20 or SLC25A29 or SLC22A4

48. Carnitine O-Acetyltransferase (HMR_2671), EC 2.3.1.7
   (7Z)-octadecenoyl-CoA + L-carnitine <-> CoA + octadecenoylcarnitine(11)  (mitochondria)
   Genes: CRAT or CPT2

49. HMR 2673 (HMR_2673)
   (6Z,9Z)-octadecadienoylcarnitine [cytosol] + L-carnitine [mitochondria] <-> (6Z,9Z)-octadecadienoylcarnitine [mitochondria] + L-carnitine [cytosol]
   Genes: SLC22A9 or SLC22A1 or SLC25A20 or SLC25A29 or SLC22A4

50. HMR_2674, EC 2.3.1.7
   (6Z,9Z)-octadecadienoyl-CoA + L-carnitine <-> (6Z,9Z)-octadecadienoylcarnitine + CoA  (mitochondria)
   Genes: CRAT or CPT2

51. HMR 2676 (HMR_2676)
   L-carnitine [cytosol] + nonadecanoylcarnitine [mitochondria] <-> L-carnitine [mitochondria] + nonadecanoylcarnitine [cytosol]
   Genes: SLC22A9 or SLC22A1 or SLC25A20 or SLC25A29 or SLC22A4

52. Carnitine O-Acetyltransferase (HMR_2677), EC 2.3.1.7
   CoA + nonadecanoylcarnitine <-> L-carnitine + nonadecanoyl-CoA  (mitochondria)
   Genes: CRAT or CPT2

53. HMR 2679 (HMR_2679)
   eicosanoylcarnitine [mitochondria] + L-carnitine [cytosol] <-> eicosanoylcarnitine [cytosol] + L-carnitine [mitochondria]
   Genes: SLC22A9 or SLC22A1 or SLC25A20 or SLC25A29 or SLC22A4

54. HMR_2680, EC 2.3.1.7
   CoA + eicosanoylcarnitine <-> eicosanoyl-CoA + L-carnitine  (mitochondria)
   Genes: CRAT or CPT2

55. HMR 2682 (HMR_2682)
   eicosenoylcarnitine(7) [mitochondria] + L-carnitine [cytosol] <-> eicosenoylcarnitine(7) [cytosol] + L-carnitine [mitochondria]
   Genes: SLC22A9 or SLC22A1 or SLC25A20 or SLC25A29 or SLC22A4

56. Carnitine O-Acetyltransferase (HMR_2683), EC 2.3.1.7
   (13Z)-eicosenoyl-CoA + L-carnitine <-> CoA + eicosenoylcarnitine(7)  (mitochondria)
   Genes: CRAT or CPT2

57. HMR 2685 (HMR_2685)
   eicosenoylcarnitine(9) [mitochondria] + L-carnitine [cytosol] <-> eicosenoylcarnitine(9) [cytosol] + L-carnitine [mitochondria]
   Genes: SLC22A9 or SLC22A1 or SLC25A20 or SLC25A29 or SLC22A4

58. Carnitine O-Acetyltransferase (HMR_2686), EC 2.3.1.7
   (11Z)-eicosenoyl-CoA + L-carnitine <-> CoA + eicosenoylcarnitine(9)  (mitochondria)
   Genes: CRAT or CPT2

59. HMR 2688 (HMR_2688)
   eicosenoylcarnitine(11) [mitochondria] + L-carnitine [cytosol] <-> eicosenoylcarnitine(11) [cytosol] + L-carnitine [mitochondria]
   Genes: SLC22A9 or SLC22A1 or SLC25A20 or SLC25A29 or SLC22A4

60. Carnitine O-Acetyltransferase (HMR_2689), EC 2.3.1.7
   9-eicosenoyl-CoA + L-carnitine <-> CoA + eicosenoylcarnitine(11)  (mitochondria)
   Genes: CRAT or CPT2

61. HMR 2691 (HMR_2691)
   (8Z,11Z)-eicosadienoylcarnitine [cytosol] + L-carnitine [mitochondria] <-> (8Z,11Z)-eicosadienoylcarnitine [mitochondria] + L-carnitine [cytosol]
   Genes: SLC22A9 or SLC22A1 or SLC25A20 or SLC25A29 or SLC22A4

62. Carnitine O-Acetyltransferase (HMR_2692), EC 2.3.1.7
   (8Z,11Z)-eicosadienoyl-CoA + L-carnitine <-> (8Z,11Z)-eicosadienoylcarnitine + CoA  (mitochondria)
   Genes: CRAT or CPT2

63. HMR 2695 (HMR_2695)
   (5Z,8Z,11Z)-eicosatrienoylcarnitine [cytosol] + L-carnitine [mitochondria] <-> (5Z,8Z,11Z)-eicosatrienoylcarnitine [mitochondria] + L-carnitine [cytosol]
   Genes: SLC22A9 or SLC22A1 or SLC25A20 or SLC25A29 or SLC22A4

64. Carnitine O-Acetyltransferase (HMR_2697), EC 2.3.1.7
   (5Z,8Z,11Z)-eicosatrienoyl-CoA + L-carnitine <-> (5Z,8Z,11Z)-eicosatrienoylcarnitine + CoA  (mitochondria)
   Genes: CRAT or CPT2

65. HMR 2700 (HMR_2700)
   heneicosanoylcarnitine [mitochondria] + L-carnitine [cytosol] <-> heneicosanoylcarnitine [cytosol] + L-carnitine [mitochondria]
   Genes: SLC22A9 or SLC22A1 or SLC25A20 or SLC25A29 or SLC22A4

66. Carnitine O-Acetyltransferase (HMR_2701), EC 2.3.1.7
   CoA + heneicosanoylcarnitine <-> heneicosanoyl-CoA + L-carnitine  (mitochondria)
   Genes: CRAT or CPT2

67. HMR 2703 (HMR_2703)
   docosanoylcarnitine [mitochondria] + L-carnitine [cytosol] <-> docosanoylcarnitine [cytosol] + L-carnitine [mitochondria]
   Genes: SLC22A9 or SLC22A1 or SLC25A20 or SLC25A29 or SLC22A4

68. Carnitine O-Acetyltransferase (HMR_2704), EC 2.3.1.7
   CoA + docosanoylcarnitine <-> docosanoyl-CoA + L-carnitine  (mitochondria)
   Genes: CRAT or CPT2

69. HMR 2706 (HMR_2706)
   docosenoylcarnitine [mitochondria] + L-carnitine [cytosol] <-> docosenoylcarnitine [cytosol] + L-carnitine [mitochondria]
   Genes: SLC22A9 or SLC22A1 or SLC25A20 or SLC25A29 or SLC22A4

70. Carnitine O-Acetyltransferase (HMR_2707), EC 2.3.1.7
   (13Z)-docosenoyl-CoA + L-carnitine <-> CoA + docosenoylcarnitine  (mitochondria)
   Genes: CRAT or CPT2

71. HMR 2709 (HMR_2709)
   docosenoylcarnitine(11) [mitochondria] + L-carnitine [cytosol] <-> docosenoylcarnitine(11) [cytosol] + L-carnitine [mitochondria]
   Genes: SLC22A9 or SLC22A1 or SLC25A20 or SLC25A29 or SLC22A4

72. Carnitine O-Acetyltransferase (HMR_2710), EC 2.3.1.7
   (11Z)-docosenoyl-CoA + L-carnitine <-> CoA + docosenoylcarnitine(11)  (mitochondria)
   Genes: CRAT or CPT2

73. HMR 2712 (HMR_2712)
   L-carnitine [cytosol] + octadecatrienoylcarnitine [mitochondria] <-> L-carnitine [mitochondria] + octadecatrienoylcarnitine [cytosol]
   Genes: SLC22A9 or SLC22A1 or SLC25A20 or SLC25A29 or SLC22A4

74. Carnitine O-Acetyltransferase (HMR_2713), EC 2.3.1.7
   CoA + octadecatrienoylcarnitine <-> L-carnitine + linolenoyl-CoA  (mitochondria)
   Genes: CRAT or CPT2

75. HMR 2715 (HMR_2715)
   (6Z,9Z,12Z,15Z)-octadecatetraenoylcarnitine [cytosol] + L-carnitine [mitochondria] <-> (6Z,9Z,12Z,15Z)-octadecatetraenoylcarnitine [mitochondria] + L-carnitine [cytosol]
   Genes: SLC22A9 or SLC22A1 or SLC25A20 or SLC25A29 or SLC22A4

76. HMR_2716, EC 2.3.1.7
   (6Z,9Z,12Z,15Z)-octadecatetraenoyl-CoA + L-carnitine <-> (6Z,9Z,12Z,15Z)-octadecatetraenoylcarnitine + CoA  (mitochondria)
   Genes: CRAT or CPT2

77. HMR 2718 (HMR_2718)
   (8Z,11Z,14Z,17Z)-eicosatetraenoylcarnitine [cytosol] + L-carnitine [mitochondria] <-> (8Z,11Z,14Z,17Z)-eicosatetraenoylcarnitine [mitochondria] + L-carnitine [cytosol]
   Genes: SLC22A9 or SLC22A1 or SLC25A20 or SLC25A29 or SLC22A4

78. HMR_2719, EC 2.3.1.7
   (8Z,11Z,14Z,17Z)-eicosatetraenoyl-CoA + L-carnitine <-> (8Z,11Z,14Z,17Z)-eicosatetraenoylcarnitine + CoA  (mitochondria)
   Genes: CRAT or CPT2

79. HMR 2722 (HMR_2722)
   (5Z,8Z,11Z,14Z,17Z)-eicosapentaenoylcarnitine [cytosol] + L-carnitine [mitochondria] <-> (5Z,8Z,11Z,14Z,17Z)-eicosapentaenoylcarnitine [mitochondria] + L-carnitine [cytosol]
   Genes: SLC22A9 or SLC22A1 or SLC25A20 or SLC25A29 or SLC22A4

80. HMR_2724, EC 2.3.1.7
   (5Z,8Z,11Z,14Z,17Z)-eicosapentaenoyl-CoA + L-carnitine <-> (5Z,8Z,11Z,14Z,17Z)-eicosapentaenoylcarnitine + CoA  (mitochondria)
   Genes: CRAT or CPT2

81. HMR 2727 (HMR_2727)
   (7Z,10Z,13Z,16Z,19Z)-docosapentaenoylcarnitine [cytosol] + L-carnitine [mitochondria] <-> (7Z,10Z,13Z,16Z,19Z)-docosapentaenoylcarnitine [mitochondria] + L-carnitine [cytosol]
   Genes: SLC22A9 or SLC22A1 or SLC25A20 or SLC25A29 or SLC22A4

82. HMR_2729, EC 2.3.1.7
   (7Z,10Z,13Z,16Z,19Z)-docosapentaenoyl-CoA + L-carnitine <-> (7Z,10Z,13Z,16Z,19Z)-docosapentaenoylcarnitine + CoA  (mitochondria)
   Genes: CRAT or CPT2

83. HMR 2731 (HMR_2731)
   docosahexaenoylcarnitine [mitochondria] + L-carnitine [cytosol] <-> docosahexaenoylcarnitine [cytosol] + L-carnitine [mitochondria]
   Genes: SLC22A9 or SLC22A1 or SLC25A20 or SLC25A29 or SLC22A4

84. HMR_2732, EC 2.3.1.7
   (4Z,7Z,10Z,13Z,16Z,19Z)-docosahexaenoyl-CoA + L-carnitine <-> CoA + docosahexaenoylcarnitine  (mitochondria)
   Genes: CRAT or CPT2

85. HMR 2734 (HMR_2734)
   (11Z,14Z,17Z)-eicosatrienoylcarnitine [cytosol] + L-carnitine [mitochondria] <-> (11Z,14Z,17Z)-eicosatrienoylcarnitine [mitochondria] + L-carnitine [cytosol]
   Genes: SLC22A9 or SLC22A1 or SLC25A20 or SLC25A29 or SLC22A4

86. Carnitine O-Acetyltransferase (HMR_2735), EC 2.3.1.7
   (11Z,14Z,17Z)-eicosatrienoyl-CoA + L-carnitine <-> (11Z,14Z,17Z)-eicosatrienoylcarnitine + CoA  (mitochondria)
   Genes: CRAT or CPT2

87. HMR 2737 (HMR_2737)
   13,16,19-docosatrienoylcarnitine [cytosol] + L-carnitine [mitochondria] <-> 13,16,19-docosatrienoylcarnitine [mitochondria] + L-carnitine [cytosol]
   Genes: SLC22A9 or SLC22A1 or SLC25A20 or SLC25A29 or SLC22A4

88. Carnitine O-Acetyltransferase (HMR_2738), EC 2.3.1.7
   13,16,19-docosatrienoyl-CoA + L-carnitine <-> 13,16,19-docosatrienoylcarnitine + CoA  (mitochondria)
   Genes: CRAT or CPT2

89. HMR 2740 (HMR_2740)
   10,13,16,19-docosatetraenoylcarnitine [cytosol] + L-carnitine [mitochondria] <-> 10,13,16,19-docosatetraenoylcarnitine [mitochondria] + L-carnitine [cytosol]
   Genes: SLC22A9 or SLC22A1 or SLC25A20 or SLC25A29 or SLC22A4

90. Carnitine O-Acetyltransferase (HMR_2741), EC 2.3.1.7
   10,13,16,19-docosatetraenoyl-CoA + L-carnitine <-> 10,13,16,19-docosatetraenoylcarnitine + CoA  (mitochondria)
   Genes: CRAT or CPT2

91. HMR_2744
   L-carnitine [cytosol] + linoleic-carnitine [mitochondria] <-> L-carnitine [mitochondria] + linoleic-carnitine [cytosol]
   Genes: SLC22A9 or SLC22A1 or SLC25A20 or SLC25A29 or SLC22A4

92. HMR_2748
   gamma-linolenoylcarnitine [mitochondria] + L-carnitine [cytosol] <-> gamma-linolenoylcarnitine [cytosol] + L-carnitine [mitochondria]
   Genes: SLC22A9 or SLC22A1 or SLC25A20 or SLC25A29 or SLC22A4

93. HMR_2750, EC 2.3.1.7
   CoA + gamma-linolenoylcarnitine <-> gamma-linolenoyl-CoA + L-carnitine  (mitochondria)
   Genes: CRAT or CPT2

94. HMR 2753 (HMR_2753)
   eicosatrienoylcarnitine [mitochondria] + L-carnitine [cytosol] <-> eicosatrienoylcarnitine [cytosol] + L-carnitine [mitochondria]
   Genes: SLC22A9 or SLC22A1 or SLC25A20 or SLC25A29 or SLC22A4

95. HMR_2754, EC 2.3.1.7
   CoA + eicosatrienoylcarnitine <-> dihomo-gamma-linolenoyl-CoA + L-carnitine  (mitochondria)
   Genes: CRAT or CPT2

96. HMR 2757 (HMR_2757)
   arachidonyl-carnitine [mitochondria] + L-carnitine [cytosol] <-> arachidonyl-carnitine [cytosol] + L-carnitine [mitochondria]
   Genes: SLC22A9 or SLC22A1 or SLC25A20 or SLC25A29 or SLC22A4

97. HMR_2758, EC 2.3.1.7
   arachidonyl-carnitine + CoA <-> arachidonyl-CoA + L-carnitine  (mitochondria)
   Genes: CRAT or CPT2

98. HMR 2760 (HMR_2760)
   L-carnitine [cytosol] + ocosatetraenoylcarnitine [mitochondria] <-> L-carnitine [mitochondria] + ocosatetraenoylcarnitine [cytosol]
   Genes: SLC22A9 or SLC22A1 or SLC25A20 or SLC25A29 or SLC22A4

99. HMR_2761, EC 2.3.1.7
   (7Z,10Z,13Z,16Z)-docosatetraenoyl-CoA + L-carnitine <-> CoA + ocosatetraenoylcarnitine  (mitochondria)
   Genes: CRAT or CPT2

100. HMR 2764 (HMR_2764)
   (4Z,7Z,10Z,13Z,16Z)-docosapentaenoylcarnitine [cytosol] + L-carnitine [mitochondria] <-> (4Z,7Z,10Z,13Z,16Z)-docosapentaenoylcarnitine [mitochondria] + L-carnitine [cytosol]
   Genes: SLC22A9 or SLC22A1 or SLC25A20 or SLC25A29 or SLC22A4

101. HMR_2766, EC 2.3.1.7
   (4Z,7Z,10Z,13Z,16Z)-docosapentaenoyl-CoA + L-carnitine <-> (4Z,7Z,10Z,13Z,16Z)-docosapentaenoylcarnitine + CoA  (mitochondria)
   Genes: CRAT or CPT2

102. HMR 2769 (HMR_2769)
   eicosadienoylcarnitine [mitochondria] + L-carnitine [cytosol] <-> eicosadienoylcarnitine [cytosol] + L-carnitine [mitochondria]
   Genes: SLC22A9 or SLC22A1 or SLC25A20 or SLC25A29 or SLC22A4

103. Carnitine O-Acetyltransferase (HMR_2770), EC 2.3.1.7
   (11Z,14Z)-eicosadienoyl-CoA + L-carnitine <-> CoA + eicosadienoylcarnitine  (mitochondria)
   Genes: CRAT or CPT2

104. HMR 2772 (HMR_2772)
   (13Z,16Z)-docosadienoylcarnitine [cytosol] + L-carnitine [mitochondria] <-> (13Z,16Z)-docosadienoylcarnitine [mitochondria] + L-carnitine [cytosol]
   Genes: SLC22A9 or SLC22A1 or SLC25A20 or SLC25A29 or SLC22A4

105. Carnitine O-Acetyltransferase (HMR_2773), EC 2.3.1.7
   (13Z,16Z)-docosadienoyl-CoA + L-carnitine <-> (13Z,16Z)-docosadienoylcarnitine + CoA + H+  (mitochondria)
   Genes: CRAT or CPT2

106. HMR 2775 (HMR_2775)
   10,13,16-docosatrienoylcarnitine [cytosol] + L-carnitine [mitochondria] <-> 10,13,16-docosatrienoylcarnitine [mitochondria] + L-carnitine [cytosol]
   Genes: SLC22A9 or SLC22A1 or SLC25A20 or SLC25A29 or SLC22A4

107. Carnitine O-Acetyltransferase (HMR_2776), EC 2.3.1.7
   10,13,16-docosatrienoyl-CoA + L-carnitine <-> 10,13,16-docosatrienoylcarnitine + CoA  (mitochondria)
   Genes: CRAT or CPT2

108. HMR 3520 (HMR_3520)
   4,8-dimethylnonanoylcarnitine [cytosol] + L-carnitine [mitochondria] <-> 4,8-dimethylnonanoylcarnitine [mitochondria] + L-carnitine [cytosol]

109. HMR_3519
   4(R),8-dimethyl-nonanoyl-CoA + L-carnitine <-> 4,8-dimethylnonanoylcarnitine + CoA  (mitochondria)

110. HMR 8418 (HMR_8418)
   2,6-dimethylheptanoyl-carnitine [cytosol] + L-carnitine [mitochondria] <-> 2,6-dimethylheptanoyl-carnitine [mitochondria] + L-carnitine [cytosol]

111. HMR_8417
   2(S),6-dimethyl-heptanoyl-CoA + L-carnitine <-> 2,6-dimethylheptanoyl-carnitine + CoA  (mitochondria)

112. HMR_2745, EC 2.3.1.7
   CoA + linoleic-carnitine -> L-carnitine + linoleoyl-CoA  (mitochondria)
   Genes: CRAT or CPT2